Transport reactions in Homo sapiens (part 20 of 21)
Subsystem of blankName (saracardoso/Metabolic_Models), a genome-scale metabolic model of Homo sapiens. It holds 4034 reactions and 586 genes.

reaction | equation | compartment | EC | gene rule | PMID
MAR10470: 3-Hydroxyphenylpropionic Acid Uptake | 3-Hydroxyphenylpropionic Acid (3-Hppa) [extracellular] -> 3-Hydroxyphenylpropionic Acid (3-Hppa) [cytosol] | several | - | - | 12904817, 12663291 Closed in the default model.
MAR10471: 3-Hydroxyphenylpropionic Acid Secretion | 3-Hydroxyphenylpropionic Acid (3-Hppa) [cytosol] -> 3-Hydroxyphenylpropionic Acid (3-Hppa) [extracellular] | several | - | - | 12904817, 12663291 Closed in the default model.
MAR10479: Transport of L-Normetanephrine | normetanephrine [extracellular] -> normetanephrine [cytosol] | several | - | - | 24870542 Closed in the default model.
MAR11314: L-Normetanephrine Seceretion via Secretory Vesicle (ATP Driven) | 2 ATP [cytosol] + 2 H2O [cytosol] + 3 normetanephrine [cytosol] -> 2 ADP [cytosol] + 2 H+ [cytosol] + 2 Pi [cytosol] + 3 normetanephrine [extracellular] | several | - | - | 21749716
MAR11308: N-Acetylneuraminate Proton Symport | H+ [extracellular] + N-acetylneuraminate [extracellular] -> H+ [cytosol] + N-acetylneuraminate [cytosol] | several | 3.1.4.12 | - | 21749716 Closed in the default model.
MAR11323: N-Acetylneuraminate Export | N-acetylneuraminate [cytosol] -> N-acetylneuraminate [extracellular] | several | - | - | 25901891
MAR11583: Transport of 1-Phosphatidyl-1D-Myo-Inositol | PI pool [cytosol] -> PI pool [extracellular] | several | - | - | 8145081 Closed in the default model.
MAR11649: Transport of 1-Phosphatidyl-1D-Myo-Inositol, Vescicular | PI pool [extracellular] -> PI pool [cytosol] | several | 3.6.3.44, 3.6.3.1 | - | 10856719
MAR11584: Transport of 1-Palmitoylglycerophosphoinositol | 1-Palmitoylglycerophosphoinositol [cytosol] -> 1-Palmitoylglycerophosphoinositol [extracellular] | several | - | - | 8145081 Closed in the default model.
MAR11651: Transport of 1-Palmitoylglycerophosphoinositol, Vescicular | 1-Palmitoylglycerophosphoinositol [extracellular] -> 1-Palmitoylglycerophosphoinositol [cytosol] | several | - | - | 10856719 Closed in the default model.
MAR11585: Transport of 1-Arachidonoylglycerophosphoinositol | 1-Arachidonoylglycerophosphoinositol [cytosol] -> 1-Arachidonoylglycerophosphoinositol [extracellular] | several | - | - | 8145081 Closed in the default model.
MAR11650: Transport of 1-Arachidonoylglycerophosphoinositol, Vescicular | 1-Arachidonoylglycerophosphoinositol [extracellular] -> 1-Arachidonoylglycerophosphoinositol [cytosol] | several | - | - | 10856719 Closed in the default model.
MAR11586: Transport of 1-Stearoylglycerophosphoinositol | 1-Stearoylglycerophosphoinositol [cytosol] -> 1-Stearoylglycerophosphoinositol [extracellular] | several | - | - | 8145081 Closed in the default model.
MAR11652: Transport of 1-Stearoylglycerophosphoinositol, Vescicular | 1-Stearoylglycerophosphoinositol [extracellular] -> 1-Stearoylglycerophosphoinositol [cytosol] | several | - | - | 10856719 Closed in the default model.
MAR11587: Transport of 1-Docosahexenoylglycerophosphocholine (Delta 4, 7, 10, 13, 16, 19), Sn1-Lpc (22:6) | ATP [cytosol] + H2O [cytosol] + 1-Docosahexenoylglycerophosphocholine (Delta 4, 7, 10, 13, 16, 19), Sn1-Lpc (22:6) [cytosol] -> ADP [cytosol] + H+ [cytosol] + Pi [cytosol] + 1-Docosahexenoylglycerophosphocholine (Delta 4, 7, 10, 13, 16, 19), Sn1-Lpc (22:6) [extracellular] | several | 3.6.3.44, 3.6.3.1 | ABCB4 or ATP8B1 or ATP8B2 or ABCA1 or ATP10A | 9070263, 11355874, 25947375 Closed in the default model.
MAR11674: Transport of 1-Docosahexenoylglycerophosphocholine (Delta 4, 7, 10, 13, 16, 19), Sn1-Lpc (22:6), Vescicular | 1-Docosahexenoylglycerophosphocholine (Delta 4, 7, 10, 13, 16, 19), Sn1-Lpc (22:6) [extracellular] -> 1-Docosahexenoylglycerophosphocholine (Delta 4, 7, 10, 13, 16, 19), Sn1-Lpc (22:6) [cytosol] | several | 3.6.3.44, 3.6.3.1 | - | 10856719 Closed in the default model.
MAR11588: Transport of 2-Linoleoylglycerophosphocholine | ATP [cytosol] + H2O [cytosol] + 2-Linoleoylglycerophosphocholine [cytosol] -> ADP [cytosol] + H+ [cytosol] + Pi [cytosol] + 2-Linoleoylglycerophosphocholine [extracellular] | several | 3.6.3.44, 3.6.3.1 | ABCB4 or ATP8B1 or ATP8B2 or ABCA1 or ATP10A | 9070263, 11355874, 25947375 Closed in the default model.
MAR11653: Transport of 2-Linoleoylglycerophosphocholine, Vescicular | 2-Linoleoylglycerophosphocholine [extracellular] -> 2-Linoleoylglycerophosphocholine [cytosol] | several | - | - | 10856719 Closed in the default model.
MAR11589: Transport of 2-Oleoylglycerophosphocholine | ATP [cytosol] + H2O [cytosol] + 2-Oleoylglycerophosphocholine [cytosol] -> ADP [cytosol] + H+ [cytosol] + Pi [cytosol] + 2-Oleoylglycerophosphocholine [extracellular] | several | 3.6.3.44, 3.6.3.1 | ABCB4 or ATP8B1 or ATP8B2 or ABCA1 or ATP10A | 9070263, 11355874, 25947375 Closed in the default model.
MAR11654: Transport of 2-Oleoylglycerophosphocholine, Vescicular | 2-Oleoylglycerophosphocholine [extracellular] -> 2-Oleoylglycerophosphocholine [cytosol] | several | - | - | 10856719 Closed in the default model.
MAR11590: Transport of 2-Stearoylglycerophosphocholine | ATP [cytosol] + H2O [cytosol] + 2-Stearoylglycerophosphocholine [cytosol] -> ADP [cytosol] + H+ [cytosol] + Pi [cytosol] + 2-Stearoylglycerophosphocholine [extracellular] | several | 3.6.3.44, 3.6.3.1 | ABCB4 or ATP8B1 or ATP8B2 or ABCA1 or ATP10A | 9070263, 11355874, 25947375 Closed in the default model.
MAR11655: Transport of 2-Stearoylglycerophosphocholine, Vescicular | 2-Stearoylglycerophosphocholine [extracellular] -> 2-Stearoylglycerophosphocholine [cytosol] | several | - | - | 10856719 Closed in the default model.
MAR11591: Transport of 1-Arachidonoyl-Glycero-3-Phosphocholine | ATP [cytosol] + H2O [cytosol] + 1-Arachidonoyl-Glycero-3-Phosphocholine [cytosol] -> ADP [cytosol] + H+ [cytosol] + Pi [cytosol] + 1-Arachidonoyl-Glycero-3-Phosphocholine [extracellular] | several | 3.6.3.44, 3.6.3.1 | ABCB4 or ATP8B1 or ATP8B2 or ABCA1 or ATP10A | 9070263, 11355874, 25947375 Closed in the default model.
MAR11656: Transport of 1-Arachidonoyl-Glycero-3-Phosphocholine, Vescicular | 1-Arachidonoyl-Glycero-3-Phosphocholine [extracellular] -> 1-Arachidonoyl-Glycero-3-Phosphocholine [cytosol] | several | - | - | 10856719 Closed in the default model.
MAR11592: Transport of 1-Docosahexaenoylglycerophosphocholine | ATP [cytosol] + H2O [cytosol] + 1-Docosahexaenoylglycerophosphocholine [cytosol] -> ADP [cytosol] + H+ [cytosol] + Pi [cytosol] + 1-Docosahexaenoylglycerophosphocholine [extracellular] | several | 3.6.3.44, 3.6.3.1 | ABCB4 or ATP8B1 or ATP8B2 or ABCA1 or ATP10A | 9070263, 11355874, 25947375 Closed in the default model.
MAR11657: Transport of 1-Docosahexaenoylglycerophosphocholine, Vescicular | 1-Docosahexaenoylglycerophosphocholine [extracellular] -> 1-Docosahexaenoylglycerophosphocholine [cytosol] | several | - | - | 10856719 Closed in the default model.
MAR11593: Transport of 1-Eicosadienoylglycerophosphocholine (Delta 11, 14) | ATP [cytosol] + H2O [cytosol] + 1-Eicosadienoylglycerophosphocholine (Delta 11,14) [cytosol] -> ADP [cytosol] + H+ [cytosol] + Pi [cytosol] + 1-Eicosadienoylglycerophosphocholine (Delta 11,14) [extracellular] | several | 3.6.3.44, 3.6.3.1 | ABCB4 or ATP8B1 or ATP8B2 or ABCA1 or ATP10A | 9070263, 11355874, 25947375 Closed in the default model.
MAR11658: Transport of 1-Eicosadienoylglycerophosphocholine (Delta 11, 14), Vescicular | 1-Eicosadienoylglycerophosphocholine (Delta 11,14) [extracellular] -> 1-Eicosadienoylglycerophosphocholine (Delta 11,14) [cytosol] | several | - | - | 10856719 Closed in the default model.
MAR11594: Transport of 1-Eicosatrienoylglycerophosphocholine (Delta 11, 14, 17) | ATP [cytosol] + H2O [cytosol] + 1-Eicosatrienoylglycerophosphocholine (Delta 11, 14, 17) [cytosol] -> ADP [cytosol] + H+ [cytosol] + Pi [cytosol] + 1-Eicosatrienoylglycerophosphocholine (Delta 11, 14, 17) [extracellular] | several | 3.6.3.44, 3.6.3.1 | ABCB4 or ATP8B1 or ATP8B2 or ABCA1 or ATP10A | 9070263, 11355874, 25947375 Closed in the default model.
MAR11659: Transport of 1-Eicosatrienoylglycerophosphocholine (Delta 11, 14, 17), Vescicular | 1-Eicosatrienoylglycerophosphocholine (Delta 11, 14, 17) [extracellular] -> 1-Eicosatrienoylglycerophosphocholine (Delta 11, 14, 17) [cytosol] | several | - | - | 10856719 Closed in the default model.
MAR11595: Transport of 1-Heptadecanoylglycerophosphocholine | ATP [cytosol] + H2O [cytosol] + 1-Heptadecanoylglycerophosphocholine [cytosol] -> ADP [cytosol] + H+ [cytosol] + Pi [cytosol] + 1-Heptadecanoylglycerophosphocholine [extracellular] | several | 3.6.3.44, 3.6.3.1 | ABCB4 or ATP8B1 or ATP8B2 or ABCA1 or ATP10A | 9070263, 11355874, 25947375 Closed in the default model.
MAR11660: Transport of 1-Heptadecanoylglycerophosphocholine, Vescicular | 1-Heptadecanoylglycerophosphocholine [extracellular] -> 1-Heptadecanoylglycerophosphocholine [cytosol] | several | - | - | 10856719 Closed in the default model.
MAR11596: Transport of 1-Linoleoylglycerophosphocholine (Delta 9, 12) | ATP [cytosol] + H2O [cytosol] + 1-Linoleoylglycerophosphocholine (Delta 9,12) [cytosol] -> ADP [cytosol] + H+ [cytosol] + Pi [cytosol] + 1-Linoleoylglycerophosphocholine (Delta 9,12) [extracellular] | several | 3.6.3.44, 3.6.3.1 | ABCB4 or ATP8B1 or ATP8B2 or ABCA1 or ATP10A | 9070263, 11355874, 25947375 Closed in the default model.
MAR11661: Transport of 1-Linoleoylglycerophosphocholine (Delta 9, 12), Vescicular | 1-Linoleoylglycerophosphocholine (Delta 9,12) [extracellular] -> 1-Linoleoylglycerophosphocholine (Delta 9,12) [cytosol] | several | 3.6.3.44, 3.6.3.1 | - | 10856719 Closed in the default model.
MAR11597: Transport of 1-Myristoylglycerophosphocholine | ATP [cytosol] + H2O [cytosol] + 1-Myristoylglycerophosphocholine [cytosol] -> ADP [cytosol] + H+ [cytosol] + Pi [cytosol] + 1-Myristoylglycerophosphocholine [extracellular] | several | 3.6.3.44, 3.6.3.1 | ABCB4 or ATP8B1 or ATP8B2 or ABCA1 or ATP10A | 9070263, 11355874, 25947375 Closed in the default model.
MAR11662: Transport of 1-Myristoylglycerophosphocholine, Vescicular | 1-Myristoylglycerophosphocholine [extracellular] -> 1-Myristoylglycerophosphocholine [cytosol] | several | - | - | 10856719 Closed in the default model.
MAR11598: Transport of 1-Pentadecanoylglycerophosphocholine, Sn1-Lpc (15:0) | ATP [cytosol] + H2O [cytosol] + 1-Pentadecanoylglycerophosphocholine, Sn1-Lpc (15:0) [cytosol] -> ADP [cytosol] + H+ [cytosol] + Pi [cytosol] + 1-Pentadecanoylglycerophosphocholine, Sn1-Lpc (15:0) [extracellular] | several | 3.6.3.44, 3.6.3.1 | ABCB4 or ATP8B1 or ATP8B2 or ABCA1 or ATP10A | 9070263, 11355874, 25947375 Closed in the default model.
MAR11663: Transport of 1-Pentadecanoylglycerophosphocholine, Sn1-Lpc (15:0), Vescicular | 1-Pentadecanoylglycerophosphocholine, Sn1-Lpc (15:0) [extracellular] -> 1-Pentadecanoylglycerophosphocholine, Sn1-Lpc (15:0) [cytosol] | several | - | - | 10856719 Closed in the default model.
MAR11599: Transport of 1-Octadeca-Trienoylglycerophosphocholine, Sn1-Lpc (18:3, Delta 9, 12, 15) | ATP [cytosol] + H2O [cytosol] + 1-Octadeca-Trienoylglycerophosphocholine, Sn1-Lpc (18:3, Delta 9, 12, 15) [cytosol] -> ADP [cytosol] + H+ [cytosol] + Pi [cytosol] + 1-Octadeca-Trienoylglycerophosphocholine, Sn1-Lpc (18:3, Delta 9, 12, 15) [extracellular] | several | 3.6.3.44, 3.6.3.1 | ABCB4 or ATP8B1 or ATP8B2 or ABCA1 or ATP10A | 9070263, 11355874, 25947375 Closed in the default model.
MAR11664: Transport of 1-Octadeca-Trienoylglycerophosphocholine, Sn1-Lpc (18:3, Delta 9, 12, 15), Vescicular | 1-Octadeca-Trienoylglycerophosphocholine, Sn1-Lpc (18:3, Delta 9, 12, 15) [extracellular] -> 1-Octadeca-Trienoylglycerophosphocholine, Sn1-Lpc (18:3, Delta 9, 12, 15) [cytosol] | several | - | - | 10856719 Closed in the default model.
MAR11600: Transport of 1-Octadeca-Trienoylglycerophosphocholine, Sn1-Lpc (18:3, Delta 6, 9, 12) | ATP [cytosol] + H2O [cytosol] + 1-Octadeca-Trienoylglycerophosphocholine, Sn1-Lpc (18:3, Delta 6, 9, 12) [cytosol] -> ADP [cytosol] + H+ [cytosol] + Pi [cytosol] + 1-Octadeca-Trienoylglycerophosphocholine, Sn1-Lpc (18:3, Delta 6, 9, 12) [extracellular] | several | 3.6.3.44, 3.6.3.1 | ABCB4 or ATP8B1 or ATP8B2 or ABCA1 or ATP10A | 9070263, 11355874, 25947375 Closed in the default model.
MAR11665: Transport of 1-Octadeca-Trienoylglycerophosphocholine, Sn1-Lpc (18:3, Delta 6, 9, 12), Vescicular | 1-Octadeca-Trienoylglycerophosphocholine, Sn1-Lpc (18:3, Delta 6, 9, 12) [extracellular] -> 1-Octadeca-Trienoylglycerophosphocholine, Sn1-Lpc (18:3, Delta 6, 9, 12) [cytosol] | several | - | - | 10856719 Closed in the default model.
MAR11601: Transport of 1-NoNADecanoylglycerophosphocholine, Sn1-Lpc (19:0) | ATP [cytosol] + H2O [cytosol] + 1-Nonadecanoylglycerophosphocholine, Sn1-Lpc (19:0) [cytosol] -> ADP [cytosol] + H+ [cytosol] + Pi [cytosol] + 1-Nonadecanoylglycerophosphocholine, Sn1-Lpc (19:0) [extracellular] | several | 3.6.3.44, 3.6.3.1 | ABCB4 or ATP8B1 or ATP8B2 or ABCA1 or ATP10A | 9070263, 11355874, 25947375 Closed in the default model.
MAR11666: Transport of 1-NoNADecanoylglycerophosphocholine, Sn1-Lpc (19:0), Vescicular | 1-Nonadecanoylglycerophosphocholine, Sn1-Lpc (19:0) [extracellular] -> 1-Nonadecanoylglycerophosphocholine, Sn1-Lpc (19:0) [cytosol] | several | 3.6.3.44, 3.6.3.1 | - | 10856719 Closed in the default model.
MAR11602: Transport of 1-Eicosenoylglycerophosphocholine (Delta 11) , Sn1-Lpc (20:1) | ATP [cytosol] + H2O [cytosol] + 1-Eicosenoylglycerophosphocholine (Delta 11) ,Sn1-Lpc (20:1) [cytosol] -> ADP [cytosol] + H+ [cytosol] + Pi [cytosol] + 1-Eicosenoylglycerophosphocholine (Delta 11) ,Sn1-Lpc (20:1) [extracellular] | several | 3.6.3.44, 3.6.3.1 | ABCB4 or ATP8B1 or ATP8B2 or ABCA1 or ATP10A | 9070263, 11355874, 25947375 Closed in the default model.
MAR11667: Transport of 1-Eicosenoylglycerophosphocholine (Delta 11) , Sn1-Lpc (20:1), Vescicular | 1-Eicosenoylglycerophosphocholine (Delta 11) ,Sn1-Lpc (20:1) [extracellular] -> 1-Eicosenoylglycerophosphocholine (Delta 11) ,Sn1-Lpc (20:1) [cytosol] | several | 3.6.3.44, 3.6.3.1 | - | 10856719 Closed in the default model.
MAR11603: Transport of 1-Dihomo-Linolenoylglycerophosphocholine (20:3, Delta 8, 11, 14), Lysopc A C20:3 | ATP [cytosol] + H2O [cytosol] + 1-Dihomo-Linolenoylglycerophosphocholine (20:3, Delta 8, 11, 14), Lysopc A C20:3 [cytosol] -> ADP [cytosol] + H+ [cytosol] + Pi [cytosol] + 1-Dihomo-Linolenoylglycerophosphocholine (20:3, Delta 8, 11, 14), Lysopc A C20:3 [extracellular] | several | 3.6.3.44, 3.6.3.1 | ABCB4 or ATP8B1 or ATP8B2 or ABCA1 or ATP10A | 9070263, 11355874, 25947375 Closed in the default model.
MAR11668: Transport of 1-Dihomo-Linolenoylglycerophosphocholine (20:3, Delta 8, 11, 14), Lysopc A C20:3, Vescicular | 1-Dihomo-Linolenoylglycerophosphocholine (20:3, Delta 8, 11, 14), Lysopc A C20:3 [extracellular] -> 1-Dihomo-Linolenoylglycerophosphocholine (20:3, Delta 8, 11, 14), Lysopc A C20:3 [cytosol] | several | 3.6.3.44, 3.6.3.1 | - | 10856719 Closed in the default model.
MAR11604: Transport of 1-Eicosatetraenoylglycerophosphocholine (Delta 8, 11, 14, 17), Sn1-Lpc (20:4) | ATP [cytosol] + H2O [cytosol] + 1-Eicosatetraenoylglycerophosphocholine (Delta 8, 11, 14, 17), Sn1-Lpc (20:4) [cytosol] -> ADP [cytosol] + H+ [cytosol] + Pi [cytosol] + 1-Eicosatetraenoylglycerophosphocholine (Delta 8, 11, 14, 17), Sn1-Lpc (20:4) [extracellular] | several | 3.6.3.44, 3.6.3.1 | ABCB4 or ATP8B1 or ATP8B2 or ABCA1 or ATP10A | 9070263, 11355874, 25947375 Closed in the default model.
MAR11669: Transport of 1-Eicosatetraenoylglycerophosphocholine (Delta 8, 11, 14, 17), Sn1-Lpc (20:4), Vescicular | 1-Eicosatetraenoylglycerophosphocholine (Delta 8, 11, 14, 17), Sn1-Lpc (20:4) [extracellular] -> 1-Eicosatetraenoylglycerophosphocholine (Delta 8, 11, 14, 17), Sn1-Lpc (20:4) [cytosol] | several | 3.6.3.44, 3.6.3.1 | - | 10856719 Closed in the default model.
MAR11605: Transport of 1-Eicosapentenoylglycerophosphocholine (Delta 5, 8, 11, 14, 17), Sn1-Lpc (20:5) | ATP [cytosol] + H2O [cytosol] + 1-Eicosapentenoylglycerophosphocholine (Delta 5, 8, 11, 14, 17), Sn1-Lpc (20:5) [cytosol] -> ADP [cytosol] + H+ [cytosol] + Pi [cytosol] + 1-Eicosapentenoylglycerophosphocholine (Delta 5, 8, 11, 14, 17), Sn1-Lpc (20:5) [extracellular] | several | 3.6.3.44, 3.6.3.1 | ABCB4 or ATP8B1 or ATP8B2 or ABCA1 or ATP10A | 9070263, 11355874, 25947375 Closed in the default model.
MAR11670: Transport of 1-Eicosapentenoylglycerophosphocholine (Delta 5, 8, 11, 14, 17), Sn1-Lpc (20:5), Vescicular | 1-Eicosapentenoylglycerophosphocholine (Delta 5, 8, 11, 14, 17), Sn1-Lpc (20:5) [extracellular] -> 1-Eicosapentenoylglycerophosphocholine (Delta 5, 8, 11, 14, 17), Sn1-Lpc (20:5) [cytosol] | several | 3.6.3.44, 3.6.3.1 | - | 10856719 Closed in the default model.
MAR11606: Transport of 1-Docosatetraenoylglycerophosphocholine (Delta 7, 10, 13, 16), Sn1-Lpc (22:4) | ATP [cytosol] + H2O [cytosol] + 1-Docosatetraenoylglycerophosphocholine (Delta 7, 10, 13, 16), Sn1-Lpc (22:4) [cytosol] -> ADP [cytosol] + H+ [cytosol] + Pi [cytosol] + 1-Docosatetraenoylglycerophosphocholine (Delta 7, 10, 13, 16), Sn1-Lpc (22:4) [extracellular] | several | 3.6.3.44, 3.6.3.1 | ABCB4 or ATP8B1 or ATP8B2 or ABCA1 or ATP10A | 9070263, 11355874, 25947375 Closed in the default model.
MAR11671: Transport of 1-Docosatetraenoylglycerophosphocholine (Delta 7, 10, 13, 16), Sn1-Lpc (22:4), Vescicular | 1-Docosatetraenoylglycerophosphocholine (Delta 7, 10, 13, 16), Sn1-Lpc (22:4) [extracellular] -> 1-Docosatetraenoylglycerophosphocholine (Delta 7, 10, 13, 16), Sn1-Lpc (22:4) [cytosol] | several | 3.6.3.44, 3.6.3.1 | - | 10856719 Closed in the default model.
MAR11607: Transport of 1-Docosapentenoylglycerophosphocholine (Delta 7, 10, 13, 16, 19), Sn1-Lpc (22:5)-W3 | ATP [cytosol] + H2O [cytosol] + 1-Docosapentenoylglycerophosphocholine (Delta 7, 10, 13, 16, 19), Sn1-Lpc (22:5)-W3 [cytosol] -> ADP [cytosol] + H+ [cytosol] + Pi [cytosol] + 1-Docosapentenoylglycerophosphocholine (Delta 7, 10, 13, 16, 19), Sn1-Lpc (22:5)-W3 [extracellular] | several | 3.6.3.44, 3.6.3.1 | ABCB4 or ATP8B1 or ATP8B2 or ABCA1 or ATP10A | 9070263, 11355874, 25947375 Closed in the default model.
MAR11672: Transport of 1-Docosapentenoylglycerophosphocholine (Delta 7, 10, 13, 16, 19), Sn1-Lpc (22:5)-W3, Vescicular | 1-Docosapentenoylglycerophosphocholine (Delta 7, 10, 13, 16, 19), Sn1-Lpc (22:5)-W3 [extracellular] -> 1-Docosapentenoylglycerophosphocholine (Delta 7, 10, 13, 16, 19), Sn1-Lpc (22:5)-W3 [cytosol] | several | 3.6.3.44, 3.6.3.1 | - | 10856719 Closed in the default model.
MAR11608: Transport of 1-Docosapentenoylglycerophosphocholine (Delta 4, 7, 10, 13, 16), Sn1-Lpc (22:5)-W6 | ATP [cytosol] + H2O [cytosol] + 1-Docosapentenoylglycerophosphocholine (Delta 4, 7, 10, 13, 16), Sn1-Lpc (22:5)-W6 [cytosol] -> ADP [cytosol] + H+ [cytosol] + Pi [cytosol] + 1-Docosapentenoylglycerophosphocholine (Delta 4, 7, 10, 13, 16), Sn1-Lpc (22:5)-W6 [extracellular] | several | 3.6.3.44, 3.6.3.1 | ABCB4 or ATP8B1 or ATP8B2 or ABCA1 or ATP10A | 9070263, 11355874, 25947375 Closed in the default model.
MAR11673: Transport of 1-Docosapentenoylglycerophosphocholine (Delta 4, 7, 10, 13, 16), Sn1-Lpc (22:5)-W6, Vescicular | 1-Docosapentenoylglycerophosphocholine (Delta 4, 7, 10, 13, 16), Sn1-Lpc (22:5)-W6 [extracellular] -> 1-Docosapentenoylglycerophosphocholine (Delta 4, 7, 10, 13, 16), Sn1-Lpc (22:5)-W6 [cytosol] | several | 3.6.3.44, 3.6.3.1 | - | 10856719 Closed in the default model.
MAR11609: Transport of 1-Lignocericylglycerophosphocholine (24:0), Lysopc A C24 | ATP [cytosol] + H2O [cytosol] + 1-Lignocericylglycerophosphocholine (24:0), Lysopc A C24 [cytosol] -> ADP [cytosol] + H+ [cytosol] + Pi [cytosol] + 1-Lignocericylglycerophosphocholine (24:0), Lysopc A C24 [extracellular] | several | 3.6.3.44, 3.6.3.1 | ABCB4 or ATP8B1 or ATP8B2 or ABCA1 or ATP10A | 9070263, 11355874, 25947375 Closed in the default model.
MAR11675: Transport of 1-Lignocericylglycerophosphocholine (24:0), Lysopc A C24, Vescicular | 1-Lignocericylglycerophosphocholine (24:0), Lysopc A C24 [extracellular] -> 1-Lignocericylglycerophosphocholine (24:0), Lysopc A C24 [cytosol] | several | 3.6.3.44, 3.6.3.1 | - | 10856719 Closed in the default model.
MAR11610: Transport of 1-Oleoylglycerophosphocholine (Delta 9) | ATP [cytosol] + H2O [cytosol] + 1-Oleoylglycerophosphocholine (Delta 9) [cytosol] -> ADP [cytosol] + H+ [cytosol] + Pi [cytosol] + 1-Oleoylglycerophosphocholine (Delta 9) [extracellular] | several | 3.6.3.44, 3.6.3.1 | ABCB4 or ATP8B1 or ATP8B2 or ABCA1 or ATP10A | 9070263, 11355874, 25947375 Closed in the default model.
MAR11676: Transport of 1-Oleoylglycerophosphocholine (Delta 9), Vescicular | 1-Oleoylglycerophosphocholine (Delta 9) [extracellular] -> 1-Oleoylglycerophosphocholine (Delta 9) [cytosol] | several | 3.6.3.44, 3.6.3.1 | - | 10856719 Closed in the default model.
MAR11611: Transport of 1-Palmitoleoylglycerophosphocholine (Delta 9) | ATP [cytosol] + H2O [cytosol] + 1-Palmitoleoylglycerophosphocholine (Delta 9) [cytosol] -> ADP [cytosol] + H+ [cytosol] + Pi [cytosol] + 1-Palmitoleoylglycerophosphocholine (Delta 9) [extracellular] | several | 3.6.3.44, 3.6.3.1 | ABCB4 or ATP8B1 or ATP8B2 or ABCA1 or ATP10A | 9070263, 11355874, 25947375 Closed in the default model.
MAR11678: Transport of 1-Palmitoleoylglycerophosphocholine (Delta 9), Vescicular | 1-Palmitoleoylglycerophosphocholine (Delta 9) [extracellular] -> 1-Palmitoleoylglycerophosphocholine (Delta 9) [cytosol] | several | 3.6.3.44, 3.6.3.1 | - | 10856719 Closed in the default model.
MAR11612: Transport of 1-Stearoylglycerophosphocholine | ATP [cytosol] + H2O [cytosol] + 1-Stearoylglycerophosphocholine [cytosol] -> ADP [cytosol] + H+ [cytosol] + Pi [cytosol] + 1-Stearoylglycerophosphocholine [extracellular] | several | 3.6.3.44, 3.6.3.1 | ABCB4 or ATP8B1 or ATP8B2 or ABCA1 or ATP10A | 9070263, 11355874, 25947375 Closed in the default model.
MAR11679: Transport of 1-Stearoylglycerophosphocholine, Vescicular | 1-Stearoylglycerophosphocholine [extracellular] -> 1-Stearoylglycerophosphocholine [cytosol] | several | 3.6.3.44, 3.6.3.1 | - | 10856719 Closed in the default model.
MAR11613: Transport of 1-Didecanoylglycerophosphoethanolamine (C12:0 Pe) | ATP [cytosol] + H2O [cytosol] + 1-Didecanoylglycerophosphoethanolamine (C12:0 Pe) [cytosol] -> ADP [cytosol] + H+ [cytosol] + Pi [cytosol] + 1-Didecanoylglycerophosphoethanolamine (C12:0 Pe) [extracellular] | several | 3.6.3.1 | ATP11A or ATP11C | 25947375 Closed in the default model.
MAR11680: Transport of 1-Didecanoylglycerophosphoethanolamine (C12:0 Pe), Vescicular | 1-Didecanoylglycerophosphoethanolamine (C12:0 Pe) [extracellular] -> 1-Didecanoylglycerophosphoethanolamine (C12:0 Pe) [cytosol] | several | 3.6.3.44, 3.6.3.1 | - | 10856719 Closed in the default model.
MAR11614: Transport of 1-Tridecanoylglycerophosphoethanolamine (C13:0 Pe) | ATP [cytosol] + H2O [cytosol] + 1-Tridecanoylglycerophosphoethanolamine (C13:0 Pe) [cytosol] -> ADP [cytosol] + H+ [cytosol] + Pi [cytosol] + 1-Tridecanoylglycerophosphoethanolamine (C13:0 Pe) [extracellular] | several | 3.6.3.1 | ATP11A or ATP11C | 25947375 Closed in the default model.
MAR11681: Transport of 1-Tridecanoylglycerophosphoethanolamine (C13:0 Pe), Vescicular | 1-Tridecanoylglycerophosphoethanolamine (C13:0 Pe) [extracellular] -> 1-Tridecanoylglycerophosphoethanolamine (C13:0 Pe) [cytosol] | several | 3.6.3.44, 3.6.3.1 | - | 10856719 Closed in the default model.
MAR11615: Transport of 1-Myristoylglycerophosphoethanolamine (C14:0 Pe) | ATP [cytosol] + H2O [cytosol] + 1-Myristoylglycerophosphoethanolamine (C14:0 Pe) [cytosol] -> ADP [cytosol] + H+ [cytosol] + Pi [cytosol] + 1-Myristoylglycerophosphoethanolamine (C14:0 Pe) [extracellular] | several | 3.6.3.1 | ATP11A or ATP11C | 25947375 Closed in the default model.
MAR11682: Transport of 1-Myristoylglycerophosphoethanolamine (C14:0 Pe), Vescicular | 1-Myristoylglycerophosphoethanolamine (C14:0 Pe) [extracellular] -> 1-Myristoylglycerophosphoethanolamine (C14:0 Pe) [cytosol] | several | 3.6.3.44, 3.6.3.1 | - | 10856719 Closed in the default model.
MAR11616: Transport of 1-Pentadecanoylglycerophosphoethanolamine (C15:0 Pe) | ATP [cytosol] + H2O [cytosol] + 1-Pentadecanoylglycerophosphoethanolamine (C15:0 Pe) [cytosol] -> ADP [cytosol] + H+ [cytosol] + Pi [cytosol] + 1-Pentadecanoylglycerophosphoethanolamine (C15:0 Pe) [extracellular] | several | 3.6.3.1 | ATP11A or ATP11C | 25947375 Closed in the default model.
MAR11683: Transport of 1-Pentadecanoylglycerophosphoethanolamine (C15:0 Pe), Vescicular | 1-Pentadecanoylglycerophosphoethanolamine (C15:0 Pe) [extracellular] -> 1-Pentadecanoylglycerophosphoethanolamine (C15:0 Pe) [cytosol] | several | 3.6.3.44, 3.6.3.1 | - | 10856719 Closed in the default model.
MAR11617: Transport of 1-Hexadecenoylglycerophosphoethanolamine (C16:1 Pe, Delta 9) | ATP [cytosol] + H2O [cytosol] + 1-Hexadecenoylglycerophosphoethanolamine (C16:1 Pe, Delta 9) [cytosol] -> ADP [cytosol] + H+ [cytosol] + Pi [cytosol] + 1-Hexadecenoylglycerophosphoethanolamine (C16:1 Pe, Delta 9) [extracellular] | several | 3.6.3.1 | ATP11A or ATP11C | 25947375 Closed in the default model.
MAR11684: Transport of 1-Hexadecenoylglycerophosphoethanolamine (C16:1 Pe, Delta 9), Vescicular | 1-Hexadecenoylglycerophosphoethanolamine (C16:1 Pe, Delta 9) [extracellular] -> 1-Hexadecenoylglycerophosphoethanolamine (C16:1 Pe, Delta 9) [cytosol] | several | 3.6.3.44, 3.6.3.1 | - | 10856719 Closed in the default model.
MAR11618: Transport of 1-Heptadecanoylglycerophosphoethanolamine (C17:0 Pe) | ATP [cytosol] + H2O [cytosol] + 1-Heptadecanoylglycerophosphoethanolamine (C17:0 Pe) [cytosol] -> ADP [cytosol] + H+ [cytosol] + Pi [cytosol] + 1-Heptadecanoylglycerophosphoethanolamine (C17:0 Pe) [extracellular] | several | 3.6.3.1 | ATP11A or ATP11C | 25947375 Closed in the default model.
MAR11685: Transport of 1-Heptadecanoylglycerophosphoethanolamine (C17:0 Pe), Vescicular | 1-Heptadecanoylglycerophosphoethanolamine (C17:0 Pe) [extracellular] -> 1-Heptadecanoylglycerophosphoethanolamine (C17:0 Pe) [cytosol] | several | 3.6.3.44, 3.6.3.1 | - | 10856719 Closed in the default model.
MAR11619: 1-Eicosatrienoylglycerophosphoethanolamine (Delta 11, 14, 17), Lpe (20:3) | ATP [cytosol] + H2O [cytosol] + 1-Eicosatrienoylglycerophosphoethanolamine (Delta 11, 14, 17), Lpe (20:3) [cytosol] -> ADP [cytosol] + H+ [cytosol] + Pi [cytosol] + 1-Eicosatrienoylglycerophosphoethanolamine (Delta 11, 14, 17), Lpe (20:3) [extracellular] | several | 3.6.3.1 | ATP11A or ATP11C | 25947375 Closed in the default model.
MAR11686: 1-Eicosatrienoylglycerophosphoethanolamine (Delta 11, 14, 17), Lpe (20:3), Vescicular | 1-Eicosatrienoylglycerophosphoethanolamine (Delta 11, 14, 17), Lpe (20:3) [extracellular] -> 1-Eicosatrienoylglycerophosphoethanolamine (Delta 11, 14, 17), Lpe (20:3) [cytosol] | several | 3.6.3.44, 3.6.3.1 | - | 10856719 Closed in the default model.
MAR11620: Transport of 1-Docosahexenoylglyceroethanolamine (Delta 4, 7, 10, 13, 16, 19), Lpe (22:6) | ATP [cytosol] + H2O [cytosol] + 1-Docosahexenoylglyceroethanolamine (Delta 4, 7, 10, 13, 16, 19), Lpe (22:6) [cytosol] -> ADP [cytosol] + H+ [cytosol] + Pi [cytosol] + 1-Docosahexenoylglyceroethanolamine (Delta 4, 7, 10, 13, 16, 19), Lpe (22:6) [extracellular] | several | 3.6.3.1 | ATP11A or ATP11C | 25947375 Closed in the default model.
MAR11687: Transport of 1-Docosahexenoylglyceroethanolamine (Delta 4, 7, 10, 13, 16, 19), Lpe (22:6), Vescicular | 1-Docosahexenoylglyceroethanolamine (Delta 4, 7, 10, 13, 16, 19), Lpe (22:6) [extracellular] -> 1-Docosahexenoylglyceroethanolamine (Delta 4, 7, 10, 13, 16, 19), Lpe (22:6) [cytosol] | several | 3.6.3.44, 3.6.3.1 | - | 10856719 Closed in the default model.
MAR11621: Transport of 2-Linoleoylglycerophosphoethanolamine | ATP [cytosol] + H2O [cytosol] + 2-Linoleoylglycerophosphoethanolamine [cytosol] -> ADP [cytosol] + H+ [cytosol] + Pi [cytosol] + 2-Linoleoylglycerophosphoethanolamine [extracellular] | several | 3.6.3.1 | ATP11A or ATP11C | 25947375 Closed in the default model.
MAR11688: Transport of 2-Linoleoylglycerophosphoethanolamine, Vescicular | 2-Linoleoylglycerophosphoethanolamine [extracellular] -> 2-Linoleoylglycerophosphoethanolamine [cytosol] | several | 3.6.3.44, 3.6.3.1 | - | 10856719 Closed in the default model.
MAR11622: Transport of 1-Arachidonoyl-Sn-Glycero-3-Phosphoethanolamine | ATP [cytosol] + H2O [cytosol] + 1-Arachidonoyl-Sn-Glycero-3-Phosphoethanolamine [cytosol] -> ADP [cytosol] + H+ [cytosol] + Pi [cytosol] + 1-Arachidonoyl-Sn-Glycero-3-Phosphoethanolamine [extracellular] | several | 3.6.3.1 | ATP11A or ATP11C | 25947375 Closed in the default model.
MAR11689: Transport of 1-Arachidonoyl-Sn-Glycero-3-Phosphoethanolamine, Vescicular | 1-Arachidonoyl-Sn-Glycero-3-Phosphoethanolamine [extracellular] -> 1-Arachidonoyl-Sn-Glycero-3-Phosphoethanolamine [cytosol] | several | 3.6.3.44, 3.6.3.1 | - | 10856719 Closed in the default model.
MAR11623: Transport of 1-Dihomo-Linolenoylglycerophosphoethanolamine (20:3, Delta 8, 11, 14) | ATP [cytosol] + H2O [cytosol] + 1-Dihomo-Linolenoylglycerophosphoethanolamine (20:3, Delta 8, 11, 14) [cytosol] -> ADP [cytosol] + H+ [cytosol] + Pi [cytosol] + 1-Dihomo-Linolenoylglycerophosphoethanolamine (20:3, Delta 8, 11, 14) [extracellular] | several | 3.6.3.1 | ATP11A or ATP11C | 25947375 Closed in the default model.
MAR11690: Transport of 1-Dihomo-Linolenoylglycerophosphoethanolamine (20:3, Delta 8, 11, 14), Vescicular | 1-Dihomo-Linolenoylglycerophosphoethanolamine (20:3, Delta 8, 11, 14) [extracellular] -> 1-Dihomo-Linolenoylglycerophosphoethanolamine (20:3, Delta 8, 11, 14) [cytosol] | several | 3.6.3.44, 3.6.3.1 | - | 10856719 Closed in the default model.
MAR11624: Transport of 1-Linoleoylglycerophosphoethanolamine (Delta 9, 12) | ATP [cytosol] + H2O [cytosol] + 1-Linoleoylglycerophosphoethanolamine (Delta 9,12) [cytosol] -> ADP [cytosol] + H+ [cytosol] + Pi [cytosol] + 1-Linoleoylglycerophosphoethanolamine (Delta 9,12) [extracellular] | several | 3.6.3.1 | ATP11A or ATP11C | 25947375 Closed in the default model.
MAR11691: Transport of 1-Linoleoylglycerophosphoethanolamine (Delta 9, 12), Vescicular | 1-Linoleoylglycerophosphoethanolamine (Delta 9,12) [extracellular] -> 1-Linoleoylglycerophosphoethanolamine (Delta 9,12) [cytosol] | several | 3.6.3.44, 3.6.3.1 | - | 10856719 Closed in the default model.
MAR11625: Transport of 1-Palmitoylglycerophosphoethanolamine | ATP [cytosol] + H2O [cytosol] + 1-Palmitoylglycerophosphoethanolamine [cytosol] -> ADP [cytosol] + H+ [cytosol] + Pi [cytosol] + 1-Palmitoylglycerophosphoethanolamine [extracellular] | several | 3.6.3.1 | ATP11A or ATP11C | 25947375 Closed in the default model.
MAR11693: Transport of 1-Palmitoylglycerophosphoethanolamine, Vescicular | 1-Palmitoylglycerophosphoethanolamine [extracellular] -> 1-Palmitoylglycerophosphoethanolamine [cytosol] | several | 3.6.3.1 | - | 10856719 Closed in the default model.
MAR11626: Transport of 1-Oleoylglycerophosphoethanolamine (Delta 9) | ATP [cytosol] + H2O [cytosol] + 1-Oleoylglycerophosphoethanolamine (Delta 9) [cytosol] -> ADP [cytosol] + H+ [cytosol] + Pi [cytosol] + 1-Oleoylglycerophosphoethanolamine (Delta 9) [extracellular] | several | 3.6.3.1 | ATP11A or ATP11C | 25947375 Closed in the default model.
MAR11692: Transport of 1-Oleoylglycerophosphoethanolamine (Delta 9), Vescicular | 1-Oleoylglycerophosphoethanolamine (Delta 9) [extracellular] -> 1-Oleoylglycerophosphoethanolamine (Delta 9) [cytosol] | several | 3.6.3.1 | - | 10856719 Closed in the default model.
MAR11627: Transport of 1-Palmitoylglycerophosphocholine | ATP [cytosol] + H2O [cytosol] + 1-Palmitoylglycerophosphocholine [cytosol] -> ADP [cytosol] + H+ [cytosol] + Pi [cytosol] + 1-Palmitoylglycerophosphocholine [extracellular] | several | 3.6.3.44, 3.6.3.1 | ABCB4 or ATP8B1 or ATP8B2 or ABCA1 or ATP10A | 9070263, 11355874, 25947375 Closed in the default model.
MAR11677: Transport of 1-Palmitoylglycerophosphocholine, Vescicular | 1-Palmitoylglycerophosphocholine [extracellular] -> 1-Palmitoylglycerophosphocholine [cytosol] | several | 3.6.3.44, 3.6.3.1 | - | 10856719 Closed in the default model.
MAR11628: Transport of 1-Stearoylglycerophosphoethanolamine | ATP [cytosol] + H2O [cytosol] + 1-Stearoylglycerophosphoethanolamine [cytosol] -> ADP [cytosol] + H+ [cytosol] + Pi [cytosol] + 1-Stearoylglycerophosphoethanolamine [extracellular] | several | 3.6.3.1 | ATP11A or ATP11C | 25947375 Closed in the default model.
MAR11694: Transport of 1-Stearoylglycerophosphoethanolamine, Vescicular | 1-Stearoylglycerophosphoethanolamine [extracellular] -> 1-Stearoylglycerophosphoethanolamine [cytosol] | several | 3.6.3.1 | - | 10856719 Closed in the default model.
MAR11630: Transport of Sphingomyelin (D18:0/24:1) | Sm (D18:0/24:1), Sphingomyelin [cytosol] -> Sm (D18:0/24:1), Sphingomyelin [extracellular] | several | - | - | - Closed in the default model.
MAR11697: Transport of Sphingomyelin (D18:0/24:1) Vescicular Transport | Sm (D18:0/24:1), Sphingomyelin [extracellular] -> Sm (D18:0/24:1), Sphingomyelin [cytosol] | several | 3.6.3.1 | - | 11581500, 10856719 Closed in the default model.
MAR11696: Transport of Sphingomyelin (D18:0/24:1), Active Transport | ATP [cytosol] + H2O [cytosol] + Sm (D18:0/24:1), Sphingomyelin [cytosol] -> ADP [cytosol] + H+ [cytosol] + Pi [cytosol] + Sm (D18:0/24:1), Sphingomyelin [extracellular] | several | 3.6.3.44 | ABCB1 or ABCC1 | - Closed in the default model.
MAR11631: Transport of Sphingomyelin (D18:1/14:0) | Sm (D18:1/14:0), Sphingomyelin [cytosol] -> Sm (D18:1/14:0), Sphingomyelin [extracellular] | several | - | - | - Closed in the default model.
MAR11699: Transport of Sphingomyelin (D18:1/14:0), Vescicular Transport | Sm (D18:1/14:0), Sphingomyelin [extracellular] -> Sm (D18:1/14:0), Sphingomyelin [cytosol] | several | 3.6.3.1 | - | 11581500, 10856719 Closed in the default model.
MAR11698: Transport of Sphingomyelin (D18:1/14:0), Active Transport | ATP [cytosol] + H2O [cytosol] + Sm (D18:1/14:0), Sphingomyelin [cytosol] -> ADP [cytosol] + H+ [cytosol] + Pi [cytosol] + Sm (D18:1/14:0), Sphingomyelin [extracellular] | several | 3.6.3.44 | ABCB1 or ABCC1 | - Closed in the default model.
MAR11632: Transport of Sphingomyelin (D18:1/15:0) | Sm (D18:1/15:0), Sphingomyelin [cytosol] -> Sm (D18:1/15:0), Sphingomyelin [extracellular] | several | - | - | - Closed in the default model.
MAR11701: Transport of Sphingomyelin (D18:1/15:0), Vescicular Transport | Sm (D18:1/15:0), Sphingomyelin [extracellular] -> Sm (D18:1/15:0), Sphingomyelin [cytosol] | several | 3.6.3.1 | - | 11581500, 10856719 Closed in the default model.
MAR11700: Transport of Sphingomyelin (D18:1/15:0), Active Transport | ATP [cytosol] + H2O [cytosol] + Sm (D18:1/15:0), Sphingomyelin [cytosol] -> ADP [cytosol] + H+ [cytosol] + Pi [cytosol] + Sm (D18:1/15:0), Sphingomyelin [extracellular] | several | 3.6.3.44 | ABCB1 or ABCC1 | - Closed in the default model.
MAR11633: Transport of Sphingomyelin (D18:1/16:0) | Sm (D18:1/16:0), Sphingomyelin [cytosol] -> Sm (D18:1/16:0), Sphingomyelin [extracellular] | several | - | - | - Closed in the default model.
MAR11703: Transport of Sphingomyelin (D18:1/16:0), Vescicular Transport | Sm (D18:1/16:0), Sphingomyelin [extracellular] -> Sm (D18:1/16:0), Sphingomyelin [cytosol] | several | 3.6.3.1 | - | 11581500, 10856719 Closed in the default model.
MAR11702: Transport of Sphingomyelin (D18:1/16:0), Active Transport | ATP [cytosol] + H2O [cytosol] + Sm (D18:1/16:0), Sphingomyelin [cytosol] -> ADP [cytosol] + H+ [cytosol] + Pi [cytosol] + Sm (D18:1/16:0), Sphingomyelin [extracellular] | several | 3.6.3.44 | ABCB1 or ABCC1 | - Closed in the default model.
MAR11634: Transport of Sphingomyelin (D18:1/16:1) | Sm (D18:1/16:1), Sphingomyelin [cytosol] -> Sm (D18:1/16:1), Sphingomyelin [extracellular] | several | - | - | - Closed in the default model.
MAR11705: Transport of Sphingomyelin (D18:1/16:1), Vescicular Transport | Sm (D18:1/16:1), Sphingomyelin [extracellular] -> Sm (D18:1/16:1), Sphingomyelin [cytosol] | several | 3.6.3.1 | - | 11581500, 10856719 Closed in the default model.
MAR11704: Transport of Sphingomyelin (D18:1/16:1), Active Transport | ATP [cytosol] + H2O [cytosol] + Sm (D18:1/16:1), Sphingomyelin [cytosol] -> ADP [cytosol] + H+ [cytosol] + Pi [cytosol] + Sm (D18:1/16:1), Sphingomyelin [extracellular] | several | 3.6.3.44 | ABCB1 or ABCC1 | - Closed in the default model.
MAR11635: Transport of Sphingomyelin (D18:1/17:0) | Sm (D18:1/17:0), Sphingomyelin [cytosol] -> Sm (D18:1/17:0), Sphingomyelin [extracellular] | several | 2.3.1.13 | - | - Closed in the default model.
MAR11707: Transport of Sphingomyelin (D18:1/17:0), Vescicular | Sm (D18:1/17:0), Sphingomyelin [extracellular] -> Sm (D18:1/17:0), Sphingomyelin [cytosol] | several | 3.6.3.1 | - | 11581500, 10856719 Closed in the default model.
MAR11706: Transport of Sphingomyelin (D18:1/17:0), Active | ATP [cytosol] + H2O [cytosol] + Sm (D18:1/17:0), Sphingomyelin [cytosol] -> ADP [cytosol] + H+ [cytosol] + Pi [cytosol] + Sm (D18:1/17:0), Sphingomyelin [extracellular] | several | 3.6.3.44 | ABCB1 or ABCC1 | - Closed in the default model.